Cardiolipin Biosynthesis CL(20:4(5Z,8Z,11Z,14Z)/20:5(5Z,8Z,11Z,14Z,17Z)/18:4(6Z,9Z,12Z,15Z)/20:2(11Z,14Z)) (SMP0251974)

Organism: Homo sapiens
Category: Metabolite Pathway / Metabolic

Reactions among these elements
1. Dihydroxyacetone phosphate + NADH => Glycerol 3-phosphate + NAD; enzyme: Glycerol-3-phosphate dehydrogenase [NAD(+)], cytoplasmic (GPD1)
2. CDP-DG(20:4(5Z,8Z,11Z,14Z)/20:5(5Z,8Z,11Z,14Z,17Z)) + Glycerol 3-phosphate => PGP(20:4(5Z,8Z,11Z,14Z)/20:5(5Z,8Z,11Z,14Z,17Z)) + Cytidine monophosphate; enzyme: CDP-diacylglycerol--glycerol-3-phosphate 3-phosphatidyltransferase, mitochondrial
3. Arachidonyl-CoA + Glycerol 3-phosphate => Coenzyme A + LysoPA(20:4(5Z,8Z,11Z,14Z)/0:0); enzyme: Glycerol-3-phosphate acyltransferase (GPAM)
4. LysoPA(20:4(5Z,8Z,11Z,14Z)/0:0) + Eicosapentaenoyl-CoA => Coenzyme A + PA(20:4(5Z,8Z,11Z,14Z)/20:5(5Z,8Z,11Z,14Z,17Z)); enzyme: 1-Acyl-sn-glycerol-3-phosphate acyltransferase epsilon

Proteins
Glycerol-3-phosphate dehydrogenase [NAD(+)], cytoplasmic (GPD1, P21695); 1-Acyl-sn-glycerol-3-phosphate acyltransferase epsilon (AGPAT5, Q9NUQ2); Phosphatidate cytidylyltransferase 2 (CDS2, O95674); CDP-diacylglycerol--glycerol-3-phosphate 3-phosphatidyltransferase, mitochondrial (PGS1, Q32NB8); Phosphatidylglycerophosphatase and protein-tyrosine phosphatase 1 (PTPMT1, Q8WUK0); Cardiolipin synthase (CRLS1, Q9UJA2); Glycerol-3-phosphate acyltransferase

Genes in the diagram
GPAM

Metabolites
Arachidonyl-CoA; CDP-DG(20:4(5Z,8Z,11Z,14Z)/20:5(5Z,8Z,11Z,14Z,17Z)); Coenzyme A; Cytidine monophosphate; Cytidine triphosphate; Dihydroxyacetone phosphate; Eicosapentaenoyl-CoA; Glycerol 3-phosphate; Hydrogen Ion; LysoPA(20:4(5Z,8Z,11Z,14Z)/0:0); NAD; NADH; PA(20:4(5Z,8Z,11Z,14Z)/20:5(5Z,8Z,11Z,14Z,17Z)); PG(16:0/16:0); PGP(20:4(5Z,8Z,11Z,14Z)/20:5(5Z,8Z,11Z,14Z,17Z)); Phosphate; Pyrophosphate; Water

Description
Cardiolipin (CL) is an important component of the inner mitochondrial membrane where it constitutes about 20% of the total lipid composition. It is essential for the optimal function of numerous enzymes that are involved in mitochondrial energy metabolism (Wikipedia). Cardiolipin biosynthesis occurs mainly in the mitochondria, but there also exists an alternative synthesis route for CDP-diacylglycerol that takes place in the endoplasmic reticulum. This second route may supplement this pathway. All membrane-localized enzymes are coloured dark green in the image. First, dihydroxyacetone phosphate (or glycerone phosphate) from glycolysis is used by the cytosolic enzyme glycerol-3-phosphate dehydrogenase [NAD(+)] to synthesize sn-glycerol 3-phosphate. Second, the mitochondrial outer membrane enzyme glycerol-3-phosphate acyltransferase esterifies an acyl-group to the sn-1 position of sn-glycerol 3-phosphate to form 1-acyl-sn-glycerol 3-phosphate (lysophosphatidic acid or LPA). Third, the enzyme 1-acyl-sn-glycerol-3-phosphate acyltransferase converts LPA into phosphatidic acid (PA or 1,2-diacyl-sn-glycerol 3-phosphate) by esterifying an acyl-group to the sn-2 position of the glycerol backbone. PA is then transferred to the inner mitochondrial membrane to continue cardiolipin synthesis. Fourth, magnesium-dependent phosphatidate cytidylyltransferase catalyzes the conversion of PA into CDP-diacylglycerol. Fifth, CDP-diacylglycerol--glycerol-3-phosphate 3-phosphatidyltransferase synthesizes phosphatidylglycerophosphate (PGP). Sixth, phosphatidylglycerophosphatase and protein-tyrosine phosphatase dephosphorylates PGP to form phosphatidylglycerol (PG). Last, cardiolipin synthase catalyzes the synthesis of cardiolipin by transferring a phosphatidyl group from a second CDP-diacylglycerol to PG. It requires a divalent metal cation cofactor.

References
PMID 16678169, PMID 21173190, PMID 22409430, PMID 18238778, PMID 24549054, PMID 7772607, PMID 14702039, PMID 17974005